SRR22360842_bin.8 (ParkinsonLab/Chicken_microbiome): erythritol biosynthesis I
Organism: an organism or community that the file does not name
4 reactions and 2 genes.

- NADP + Ethanol <-> H+ + NADPH + Acetaldehyde in the cytosol. Ethanol:NADP+ oxidoreductase (EC 1.1.1.2), encoded by k141_52114_914_3.
- NADP + Glycerol <-> H+ + NADPH + D-Glyceraldehyde in the cytosol. Glycerol:NADP+ oxidoreductase (EC 1.1.1.21, 1.1.1.139), encoded by k141_19211_1911_1123 or k141_52114_914_3.
- NADP + Tryptophol <-> H+ + NADPH + Indoleacetaldehyde in the cytosol. indole-3-ethanol:NADP+ oxidoreductase (EC 1.1.1.2), encoded by k141_52114_914_3.
- NADP + 6-Hydroxyhexanoate <-> H+ + NADPH + 6-Oxohexanoate in the cytosol. 6-Hydroxyhexanoate:NADP+ oxidoreductase (EC 1.1.1.2), encoded by k141_52114_914_3.